SRR9222313.asm1 (Gibbons-Lab/2021_microbiome_course_data): Transport, Inner Membrane (part 1 of 2)
Organism: an organism or community that the file does not name
179 reactions and 97 genes.
The model file names no subsystems; reactions are grouped by the subsystem or pathway that their identifiers have in BiGG, VMH, KEGG or MetaCyc, so a group may be only a fragment of its pathway.

- 1,2-Diacyl-sn-glycerol (didodecanoyl, n-C12:0) [periplasm] → 1,2-Diacyl-sn-glycerol (didodecanoyl, n-C12:0) [cytosol]. 1,2 diacylglycerol transport via flipping (periplasm to cytoplasm, n-C12:0), no gene assigned.
- 1,2-Diacyl-sn-glycerol (ditetradecanoyl, n-C14:0) [periplasm] → 1,2-Diacyl-sn-glycerol (ditetradecanoyl, n-C14:0) [cytosol]. 1,2 diacylglycerol transport via flipping (periplasm to cytoplasm, n-C14:0), no gene assigned.
- 1,2-Diacyl-sn-glycerol (dihexadecanoyl, n-C16:0) [periplasm] → 1,2-Diacyl-sn-glycerol (dihexadecanoyl, n-C16:0) [cytosol]. 1,2 diacylglycerol transport via flipping (periplasm to cytoplasm, n-C16:0), no gene assigned.
- 1,2-Diacyl-sn-glycerol (dihexadec-9-enoyl, n-C16:1) [periplasm] → 1,2-Diacyl-sn-glycerol (dihexadec-9-enoyl, n-C16:1) [cytosol]. 1,2 diacylglycerol transport via flipping (periplasm to cytoplasm, n-C16:1), no gene assigned.
- 1,2-Diacyl-sn-glycerol (dioctadecanoyl, n-C18:0) [periplasm] → 1,2-Diacyl-sn-glycerol (dioctadecanoyl, n-C18:0) [cytosol]. 1,2 diacylglycerol transport via flipping (periplasm to cytoplasm, n-C18:0), no gene assigned.
- 1,2-Diacyl-sn-glycerol (dioctadec-11-enoyl, n-C18:1) [periplasm] → 1,2-Diacyl-sn-glycerol (dioctadec-11-enoyl, n-C18:1) [cytosol]. 1,2 diacylglycerol transport via flipping (periplasm to cytoplasm, n-C18:1), no gene assigned.
- 1,4-alpha-D-glucan [periplasm] + ATP [cytosol] + H2O [cytosol] → 1,4-alpha-D-glucan [cytosol] + ADP [cytosol] + H+ [cytosol] + Phosphate [cytosol]. 1,4-alpha-D-glucan transport via ABC system (periplasm), encoded by k141_25_220.
- 2-Acyl-sn-glycero-3-phosphoethanolamine (n-C12:0) [periplasm] → 2-Acyl-sn-glycero-3-phosphoethanolamine (n-C12:0) [cytosol]. 2-Acyl-sn-glycero-3-phosphoethanolamine (n-C12:0) transporter via facilitated diffusion (periplasm), no gene assigned.
- 2-Acyl-sn-glycero-3-phosphoethanolamine (n-C14:0) [periplasm] → 2-Acyl-sn-glycero-3-phosphoethanolamine (n-C14:0) [cytosol]. 2-Acyl-sn-glycero-3-phosphoethanolamine (n-C14:0) transporter via facilitated diffusion (periplasm), no gene assigned.
- 2-Acyl-sn-glycero-3-phosphoethanolamine (n-C14:1) [periplasm] → 2-Acyl-sn-glycero-3-phosphoethanolamine (n-C14:1) [cytosol]. 2-Acyl-sn-glycero-3-phosphoethanolamine (n-C14:1) transporter via facilitated diffusion (periplasm), no gene assigned.
- 2-Acyl-sn-glycero-3-phosphoethanolamine (n-C16:0) [periplasm] → 2-Acyl-sn-glycero-3-phosphoethanolamine (n-C16:0) [cytosol]. 2-Acyl-sn-glycero-3-phosphoethanolamine (n-C16:0) transporter via facilitated diffusion (periplasm), no gene assigned.
- 2-Acyl-sn-glycero-3-phosphoethanolamine (n-C16:1) [periplasm] → 2-Acyl-sn-glycero-3-phosphoethanolamine (n-C16:1) [cytosol]. 2-Acyl-sn-glycero-3-phosphoethanolamine (n-C16:1) transporter via facilitated diffusion (periplasm), no gene assigned.
- 2-Acyl-sn-glycero-3-phosphoethanolamine (n-C18:0) [periplasm] → 2-Acyl-sn-glycero-3-phosphoethanolamine (n-C18:0) [cytosol]. 2-Acyl-sn-glycero-3-phosphoethanolamine (n-C18:0) transporter via facilitated diffusion (periplasm), no gene assigned.
- 2-Acyl-sn-glycero-3-phosphoethanolamine (n-C18:1) [periplasm] → 2-Acyl-sn-glycero-3-phosphoethanolamine (n-C18:1) [cytosol]. 2-Acyl-sn-glycero-3-phosphoethanolamine (n-C18:1) transporter via facilitated diffusion (periplasm), no gene assigned.
- 2-Acyl-sn-glycero-3-phosphoglycerol (n-C12:0) [periplasm] → 2-Acyl-sn-glycero-3-phosphoglycerol (n-C12:0) [cytosol]. 2-Acyl-sn-glycero-3-phosphoglycerol (n-C12:0) transporter via facilitated diffusion (periplasm), no gene assigned.
- 2-Acyl-sn-glycero-3-phosphoglycerol (n-C14:1) [periplasm] → 2-Acyl-sn-glycero-3-phosphoglycerol (n-C14:1) [cytosol]. 2-Acyl-sn-glycero-3-phosphoglycerol (n-C14:1) transporter via facilitated diffusion (periplasm), no gene assigned.
- N-Acetyl-D-glucosamine [periplasm] + Phosphoenolpyruvate [cytosol] → N-Acetyl-D-glucosamine 6-phosphate [cytosol] + Pyruvate [cytosol]. N-Acetyl-D-glucosamine transport via PEP:Pyr PTS  (periplasm), encoded by k141_40_40 or (k141_30_74 and k141_40_40) or (k141_18_104 and k141_30_74 and k141_40_40).
- N-Acetyl-D-mannosamine [periplasm] + Phosphoenolpyruvate [cytosol] → N-Acetyl-D-mannosamine 6-phosphate [cytosol] + Pyruvate [cytosol]. N-acetyl-D-mannosamine transport via PTS  (periplasm), encoded by (k141_40_163 and k141_40_164 and k141_40_165) or (k141_30_74 and k141_40_163 and k141_40_164 and k141_40_165).
- Adenine [periplasm] + H+ [periplasm] → Adenine [cytosol] + H+ [cytosol]. Adenine transport via proton symport (reversible) (periplasm), encoded by k141_40_172.
- D-Alanyl-D-alanine [periplasm] + ATP [cytosol] + H2O [cytosol] → ADP [cytosol] + D-Alanyl-D-alanine [cytosol] + H+ [cytosol] + Phosphate [cytosol]. D-alanyl-D-alanine (DalaDala) transport via ABC system (periplasm), encoded by k141_40_37 or k141_6_56 or (k141_40_37 and k141_6_56) or (k141_18_46 and k141_6_54 and k141_6_56) or (k141_18_46 and k141_41_16 and k141_6_54 and k141_6_56) or (k141_6_53 and k141_6_54 and k141_6_56 and k141_6_57).
- L-Alanine [periplasm] + ATP [cytosol] + H2O [cytosol] → ADP [cytosol] + L-Alanine [cytosol] + H+ [cytosol] + Phosphate [cytosol]. L-alanine transport via ABC system (periplasm), encoded by k141_40_197 and k141_40_198 and k141_40_199 and k141_40_200.
- L-Alanine [periplasm] + H+ [periplasm] → L-Alanine [cytosol] + H+ [cytosol]. L-alanine transport in via proton symport (periplasm), encoded by k141_13_207.
- L-Alanine [periplasm] + Sodium [periplasm] → L-Alanine [cytosol] + Sodium [cytosol]. L-alanine transport in via sodium symport (periplasm), encoded by k141_25_190.
- Arbutin [periplasm] + Phosphoenolpyruvate [cytosol] → Arbutin 6-phosphate [cytosol] + Pyruvate [cytosol]. Arbutin transport via PEP:Pyr PTS (periplasm), encoded by (k141_13_205 and k141_30_74) or (k141_17_145 and k141_30_74).
- L-Arabinose [periplasm] + ATP [cytosol] + H2O [cytosol] → ADP [cytosol] + L-Arabinose [cytosol] + H+ [cytosol] + Phosphate [cytosol]. L-arabinose transport via ABC system (periplasm) (EC 3.6.3.17), encoded by k141_25_76.
- L-Arginine [periplasm] + ATP [cytosol] + H2O [cytosol] → ADP [cytosol] + L-Arginine [cytosol] + H+ [cytosol] + Phosphate [cytosol]. L-arginine transport via ABC system (periplasm) (EC 3.6.3.21), encoded by k141_25_186 or k141_40_22 or k141_40_85 or (k141_25_186 and k141_6_97) or (k141_6_97 and k141_6_98) or (k141_13_115 and k141_2_3 and k141_4_1) or (k141_17_75 and k141_25_185 and k141_40_22) or (k141_17_75 and k141_25_185 and k141_6_98) or (k141_18_74 and k141_25_186 and k141_6_89) or (k141_17_75 and k141_25_185 and k141_40_23 and k141_6_98) or (k141_25_106 and k141_25_186 and k141_40_85 and k141_6_97).
- L-Arginine [periplasm] + H+ [periplasm] → L-Arginine [cytosol] + H+ [cytosol]. L lysine transport in via proton symport  periplasm, encoded by k141_13_136.
- L-Aspartate [periplasm] + ATP [cytosol] + H2O [cytosol] → ADP [cytosol] + L-Aspartate [cytosol] + H+ [cytosol] + Phosphate [cytosol]. L-aspartate transport via ABC system (periplasm) (EC 3.6.3.21), encoded by (k141_13_115 and k141_2_2 and k141_4_2) or (k141_13_115 and k141_2_3 and k141_4_1) or (k141_13_114 and k141_13_115 and k141_2_2 and k141_4_2) or (k141_13_114 and k141_18_75 and k141_2_2 and k141_4_2) or (k141_13_114 and k141_2_2 and k141_4_2 and k141_6_97) or (k141_13_115 and k141_2_2 and k141_4_2 and k141_6_98).
- L-Aspartate [periplasm] ⇌ L-Aspartate [cytosol]. L-aspartate uptake via facillitated diffusion, encoded by k141_13_6.
- L-Aspartate [periplasm] + 2 H+ [periplasm] → L-Aspartate [cytosol] + 2 H+ [cytosol]. Aspartate transport via proton symport (2 H) (periplasm), encoded by k141_40_145.
- Beta-Alanine [periplasm] + H+ [periplasm] → Beta-Alanine [cytosol] + H+ [cytosol]. Beta-alanine transport in via proton symport (periplasm), encoded by k141_13_207.
- ATP [cytosol] + H2O [cytosol] + Bicarbonate [periplasm] → ADP [cytosol] + H+ [cytosol] + Bicarbonate [cytosol] + Phosphate [cytosol]. Bicarbonate transport via ABC system (periplasm), encoded by k141_3_32 and k141_40_63.
- ATP [cytosol] + Calcium [periplasm] + H2O [cytosol] → ADP [cytosol] + Calcium [cytosol] + H+ [cytosol] + Phosphate [cytosol]. Calcium transport via ABC system (periplasm) (EC 3.6.3.8), encoded by k141_17_94 or k141_38_13 or k141_40_186.
- Cellobiose [extracellular space] + Phosphoenolpyruvate [cytosol] → 6-Phospho-beta-D-glucosyl-(1,4)-D-glucose [cytosol] + Pyruvate [cytosol]. Cellobiose transport via PEPPyr PTS, encoded by k141_30_74 or (k141_13_205 and k141_30_74) or (k141_18_91 and k141_30_74) or (k141_30_73 and k141_30_74) or (k141_18_91 and k141_30_73 and k141_30_74).
- ATP [cytosol] + Cys Gly [periplasm] + H2O [cytosol] → ADP [cytosol] + Cys Gly [cytosol] + H+ [cytosol] + Phosphate [cytosol]. L-Cysteinylglycine (Cys-Gly) transport via ABC system (periplasm), encoded by (k141_18_46 and k141_6_54 and k141_6_56) or (k141_18_46 and k141_41_16 and k141_6_54 and k141_6_56) or (k141_6_53 and k141_6_54 and k141_6_56 and k141_6_57).
- N,N'-diacetylchitobiose [periplasm] + Phosphoenolpyruvate [cytosol] → Diacetylchitobiose-6-phosphate [cytosol] + Pyruvate [cytosol]. Chitobiose transport via PEP:Pyr PTS (periplasm), encoded by k141_30_74 or (k141_18_91 and k141_30_74).
- Trans-Cinnamate [cytosol] ⇌ Trans-Cinnamate [periplasm]. Cinnamic acid transport  diffusion  periplasm, no gene assigned.
- CO2 [periplasm] ⇌ CO2 [cytosol]. CO2 transporter via diffusion (periplasm), spontaneous (no gene).
- ATP [cytosol] + Copper [periplasm] + H2O [cytosol] → ADP [cytosol] + Copper [cytosol] + H+ [cytosol] + Phosphate [cytosol]. Copper transport via ABC system (periplasm) (EC 3.6.3.4), encoded by k141_17_81 or k141_25_165 or (k141_40_37 and k141_40_38).
- D-Alanine [periplasm] + ATP [cytosol] + H2O [cytosol] → ADP [cytosol] + D-Alanine [cytosol] + H+ [cytosol] + Phosphate [cytosol]. D-alanine transport via ABC peptide transporter, encoded by k141_40_197 and k141_40_199 and k141_40_200.
- D-Alanine [periplasm] + H+ [periplasm] → D-Alanine [cytosol] + H+ [cytosol]. D-alanine transport in via proton symport (periplasm), encoded by k141_13_207.
- Meso-2,6-Diaminoheptanedioate [periplasm] + ATP [cytosol] + H2O [cytosol] → Meso-2,6-Diaminoheptanedioate [cytosol] + ADP [cytosol] + H+ [cytosol] + Phosphate [cytosol]. M-diaminopimelic acid ABC transport (periplasm), encoded by k141_6_89.
- H+ [periplasm] + D-Serine [periplasm] → H+ [cytosol] + D-Serine [cytosol]. D-serine transport in via proton symport (periplasm), encoded by k141_13_207.
- ATP [cytosol] + Butyrate (n-C4:0) [periplasm] + CoA [cytosol] + H+ [periplasm] → AMP [cytosol] + Butanoyl-CoA [cytosol] + H+ [cytosol] + Diphosphate [cytosol]. Fatty-acid--CoA ligase (butanoate transport via vectoral Co-A coupling), encoded by k141_25_44.
- Fe2+ [periplasm] + GTP [cytosol] + H2O [cytosol] → Fe2+ [cytosol] + GDP [cytosol] + H+ [cytosol] + Phosphate [cytosol]. Iron (II) transport via ABC system (GTP) (periplasm), encoded by k141_13_112.
- Iron (Fe3+) [periplasm] + GTP [cytosol] + H2O [cytosol] → Iron (Fe3+) [cytosol] + GDP [cytosol] + H+ [cytosol] + Phosphate [cytosol]. Iron (III) transport via ABC system (GTP) (periplasm), encoded by k141_13_112.
- ATP [cytosol] + Enterochelin [cytosol] + H2O [cytosol] → ADP [cytosol] + Enterochelin [periplasm] + H+ [cytosol] + Phosphate [cytosol]. Enterochelin transport2 via ABC system periplasm, encoded by k141_13_177 or k141_5_51.
- Formamide [cytosol] ⇌ Formamide [periplasm]. Formamide transport, no gene assigned.
- D-Fructose [periplasm] + Phosphoenolpyruvate [cytosol] → D-Fructose 6-phosphate [cytosol] + Pyruvate [cytosol]. Fructose transport via PEP:Pyr PTS (f6p generating) (periplasm), encoded by (k141_40_163 and k141_40_164 and k141_40_165) or (k141_30_74 and k141_40_163 and k141_40_164 and k141_40_165).
- D-Fructose [periplasm] + Phosphoenolpyruvate [cytosol] → D-Fructose 1-phosphate [cytosol] + Pyruvate [cytosol]. D-fructose transport via PEP:Pyr PTS (periplasm), encoded by k141_5_26 or (k141_30_74 and k141_5_26).
- Fumarate [periplasm] ⇌ Fumarate [cytosol]. Fumarate transport via diffusion in (periplasm), encoded by k141_13_6.
- Fumarate [periplasm] + 2 H+ [periplasm] → Fumarate [cytosol] + 2 H+ [cytosol]. Fumarate transport via proton symport (2 H) (periplasm), encoded by k141_40_145.
- ATP [cytosol] + D-Galactose [periplasm] + H2O [cytosol] → ADP [cytosol] + D-Galactose [cytosol] + H+ [cytosol] + Phosphate [cytosol]. D-galactose transport via ABC system (periplasm) (EC 3.6.3.17), encoded by k141_17_264 or k141_25_76.
- D-Glucosamine [periplasm] + Phosphoenolpyruvate [cytosol] → D-Glucosamine 6-phosphate [cytosol] + Pyruvate [cytosol]. D-glucosamine transport via PEP:Pyr PTS (periplasm), encoded by (k141_40_163 and k141_40_164 and k141_40_165) or (k141_30_74 and k141_40_163 and k141_40_164 and k141_40_165).
- ATP [cytosol] + D-Glucose [periplasm] + H2O [cytosol] → ADP [cytosol] + D-Glucose [cytosol] + H+ [cytosol] + Phosphate [cytosol]. D-glucose transport via ABC system (periplasm) (EC 3.6.3.17), encoded by k141_25_220 or k141_25_76.
- D-Glucose [periplasm] + Phosphoenolpyruvate [cytosol] → D-Glucose 6-phosphate [cytosol] + Pyruvate [cytosol]. D-glucose transport via PEP:Pyr PTS (periplasm), encoded by k141_40_40 or (k141_18_104 and k141_30_74) or (k141_18_104 and k141_30_74 and k141_40_40) or (k141_40_163 and k141_40_164 and k141_40_165) or (k141_30_74 and k141_40_163 and k141_40_164 and k141_40_165).
- ATP [cytosol] + L-Glutamine [periplasm] + H2O [cytosol] → ADP [cytosol] + L-Glutamine [cytosol] + H+ [cytosol] + Phosphate [cytosol]. L-glutamine transport via ABC system (periplasm) (EC 3.6.3.21), encoded by (k141_6_97 and k141_6_98) or (k141_13_114 and k141_6_89 and k141_6_97) or (k141_40_23 and k141_6_97 and k141_6_98).
- 4-Aminobutanoate [cytosol] + L-Glutamate [periplasm] ⇌ 4-Aminobutanoate [periplasm] + L-Glutamate [cytosol]. 4-aminobutyrate/glutamate antiport (periplasm), no gene assigned.
- ATP [cytosol] + L-Glutamate [periplasm] + H2O [cytosol] → ADP [cytosol] + L-Glutamate [cytosol] + H+ [cytosol] + Phosphate [cytosol]. L-glutamate transport via ABC system (periplasm) (EC 3.6.3.21), encoded by (k141_13_115 and k141_2_2 and k141_4_2) or (k141_13_115 and k141_2_3 and k141_4_1) or (k141_13_114 and k141_13_115 and k141_2_2 and k141_4_2) or (k141_13_114 and k141_18_75 and k141_2_2 and k141_4_2) or (k141_13_114 and k141_2_2 and k141_4_2 and k141_6_97) or (k141_13_115 and k141_2_2 and k141_4_2 and k141_6_98).
- ATP [cytosol] + Glycerol 3-phosphate [periplasm] + H2O [cytosol] → ADP [cytosol] + Glycerol 3-phosphate [cytosol] + H+ [cytosol] + Phosphate [cytosol]. Sn-Glycerol 3-phosphate transport via ABC system (periplasm) (EC 3.6.3.20), encoded by k141_25_220.
- Glycerol [cytosol] ⇌ Glycerol [periplasm]. Glycerol transport via channel (periplasm), spontaneous (no gene).
- Guanine [periplasm] + H+ [periplasm] → Guanine [cytosol] + H+ [cytosol]. Guanine transport in via proton symport (periplasm), encoded by k141_18_55 or k141_40_172.
- Guanine [periplasm] ⇌ Guanine [cytosol]. Guanine transport via diffusion (periplasm), encoded by k141_40_172.
- Bicarbonate [periplasm] + Sodium [periplasm] → Bicarbonate [cytosol] + Sodium [cytosol]. Bicarbonate transport (Na/HCO3 cotransport periplasme), encoded by k141_13_6.
- H2O [periplasm] ⇌ H2O [cytosol]. H2O transport via diffusion (periplasm), spontaneous (no gene).
- 3 Hydroxy 4 acetylthiobutanoic acid [periplasm] ⇌ 3 Hydroxy 4 acetylthiobutanoic acid [cytosol]. S 3 Hydroxyacetylthio acid transport diffusion C40   periplasm, no gene assigned.
- Mercury charged 2 [periplasm] → Mercury charged 2 [cytosol]. Mercury  Hg2  transport via diffusion  periplasm to cytoplasm, no gene assigned.
- ATP [cytosol] + H2O [cytosol] + L-Histidine [periplasm] → ADP [cytosol] + H+ [cytosol] + L-Histidine [cytosol] + Phosphate [cytosol]. L-histidine transport via ABC system (periplasm) (EC 3.6.3.21), encoded by (k141_25_185 and k141_40_22) or (k141_13_115 and k141_2_3 and k141_4_1) or (k141_17_75 and k141_25_185 and k141_40_22) or (k141_17_75 and k141_25_185 and k141_6_98) or (k141_17_75 and k141_25_185 and k141_40_23 and k141_6_98) or (k141_40_197 and k141_40_198 and k141_40_199 and k141_40_200).
- H+ [periplasm] + L-Histidine [periplasm] → H+ [cytosol] + L-Histidine [cytosol]. L-histidine reversible transport via proton symport (periplasm), encoded by k141_13_207.
- H+ [periplasm] + L-Homoserine [periplasm] → H+ [cytosol] + L-Homoserine [cytosol]. L homoserine via proton symport, no gene assigned.
- H+ [periplasm] + Hypoxanthine [periplasm] → H+ [cytosol] + Hypoxanthine [cytosol]. Hypoxanthine transport in via proton symport (periplasm), encoded by k141_40_172.
- Hypoxanthine [periplasm] ⇌ Hypoxanthine [cytosol]. Hypoxanthine transport (periplasm), encoded by k141_40_172.
- ATP [cytosol] + H2O [cytosol] + L-Isoleucine [periplasm] → ADP [cytosol] + H+ [cytosol] + L-Isoleucine [cytosol] + Phosphate [cytosol]. L-isoleucine transport via ABC system (periplasm), encoded by (k141_13_115 and k141_2_3 and k141_4_1) or (k141_40_197 and k141_40_199 and k141_40_200) or (k141_40_196 and k141_40_198 and k141_40_199 and k141_40_200) or (k141_40_197 and k141_40_198 and k141_40_199 and k141_40_200).
- H+ [periplasm] + L-Isoleucine [periplasm] → H+ [cytosol] + L-Isoleucine [cytosol]. L-isoleucine reversible transport via proton symport (periplasm), encoded by k141_18_65.
- ATP [cytosol] + H2O [cytosol] + L-Leucine [periplasm] → ADP [cytosol] + H+ [cytosol] + L-Leucine [cytosol] + Phosphate [cytosol]. L-leucine transport via ABC system (periplasm), encoded by (k141_13_115 and k141_2_3 and k141_4_1) or (k141_40_197 and k141_40_199 and k141_40_200) or (k141_40_196 and k141_40_198 and k141_40_199 and k141_40_200) or (k141_40_197 and k141_40_198 and k141_40_199 and k141_40_200).
- H+ [periplasm] + L-Leucine [periplasm] → H+ [cytosol] + L-Leucine [cytosol]. L-leucine reversible transport via proton symport (periplasm), encoded by k141_18_65.
- 2 H+ [periplasm] + D-Malate [periplasm] → 2 H+ [cytosol] + D-Malate [cytosol]. D-Malate transport via proton symport (2 H) (periplasm), encoded by k141_40_145.
- ATP [cytosol] + H2O [cytosol] + Maltohexaose [periplasm] → ADP [cytosol] + H+ [cytosol] + Maltohexaose [cytosol] + Phosphate [cytosol]. Maltohexaose transport via ABC system (periplasm), encoded by k141_25_220.
- ATP [cytosol] + H2O [cytosol] + Maltose [periplasm] → ADP [cytosol] + H+ [cytosol] + Maltose [cytosol] + Phosphate [cytosol]. Maltose transport via ABC system (periplasm) (EC 3.6.3.19), encoded by k141_25_220.
- Maltose [periplasm] + Phosphoenolpyruvate [cytosol] → Maltose 6'-phosphate [cytosol] + Pyruvate [cytosol]. Maltose transport via PEP:Pyr PTS (periplasm), encoded by (k141_18_104 and k141_30_74) or (k141_18_104 and k141_30_74 and k141_40_40).
- 2 H+ [periplasm] + L-Malate [periplasm] → 2 H+ [cytosol] + L-Malate [cytosol]. Malate transport via proton symport (2 H) (periplasm), encoded by k141_40_145.
- D-Mannose [periplasm] + Phosphoenolpyruvate [cytosol] → D-Mannose 6-phosphate [cytosol] + Pyruvate [cytosol]. D-mannose transport via PEP:Pyr PTS (periplasm), encoded by (k141_40_163 and k141_40_164 and k141_40_165) or (k141_30_74 and k141_40_163 and k141_40_164 and k141_40_165).
- H+ [periplasm] + Melibiose [periplasm] → H+ [cytosol] + Melibiose [cytosol]. Melibiose transport in via symport (periplasm), encoded by k141_18_104.
- Methanol [periplasm] ⇌ Methanol [cytosol]. Methanol reversible transport via diffusion (periplasm), spontaneous (no gene).
- H+ [periplasm] + S-Methyl-L-methionine [periplasm] → H+ [cytosol] + S-Methyl-L-methionine [cytosol]. S-methylmethionine permease (periplasm), encoded by k141_13_136.
- H+ [periplasm] + Manganese [periplasm] → H+ [cytosol] + Manganese [cytosol]. Manganese (Mn+2) transport in via proton symport (periplasm), encoded by k141_30_16 or (k141_30_40 and k141_30_41 and k141_30_42).
- Potassium [cytosol] + Ammonium [periplasm] → Potassium [periplasm] + Ammonium [cytosol]. Ammonium transport out via K+ antiport (periplasm), encoded by k141_13_220.
- ATP [cytosol] + H2O [cytosol] + Ornithine [periplasm] → ADP [cytosol] + H+ [cytosol] + Ornithine [cytosol] + Phosphate [cytosol]. Ornithine transport via ABC system (periplasm) (EC 3.6.3.21), encoded by k141_40_22 or (k141_17_75 and k141_25_185 and k141_40_22) or (k141_17_75 and k141_25_185 and k141_6_98) or (k141_18_74 and k141_25_186 and k141_6_89) or (k141_17_73 and k141_25_106 and k141_25_108 and k141_40_23) or (k141_17_75 and k141_25_185 and k141_40_23 and k141_6_98).
- ATP [cytosol] + H2O [cytosol] + 1,2-didodecanoyl-sn-glycerol 3-phosphate [cytosol] → ADP [cytosol] + H+ [cytosol] + 1,2-didodecanoyl-sn-glycerol 3-phosphate [periplasm] + Phosphate [cytosol]. Phosphatidate transport via ABC system (n-C12:0, periplasm), encoded by k141_13_177 or k141_17_190 or k141_25_43.
- ATP [cytosol] + H2O [cytosol] + 1,2-ditetradecanoyl-sn-glycerol 3-phosphate [cytosol] → ADP [cytosol] + H+ [cytosol] + 1,2-ditetradecanoyl-sn-glycerol 3-phosphate [periplasm] + Phosphate [cytosol]. Phosphatidate transport via ABC system (n-C14:0, periplasm), encoded by k141_13_177 or k141_25_43.
- ATP [cytosol] + H2O [cytosol] + 1,2-ditetradec-7-enoyl-sn-glycerol 3-phosphate [cytosol] → ADP [cytosol] + H+ [cytosol] + 1,2-ditetradec-7-enoyl-sn-glycerol 3-phosphate [periplasm] + Phosphate [cytosol]. Phosphatidate transport via ABC system (n-C14:1, periplasm), encoded by k141_13_177 or k141_25_43.